105219.63 (emmamglass/ProbioticsAndWomensHealth): Butirosin and neomycin biosynthesis
Organism: Ralstonia mannitolilytica
4 reactions and 4 genes.
The model file names no subsystems; reactions are grouped by the subsystem or pathway that their identifiers have in BiGG, VMH, KEGG or MetaCyc, so a group may be only a fragment of its pathway.
Gene identifiers with a prefix, such as srn:A4G23_05119, appear to be sequence matches in KEGG and can belong to other species.

1. 2'''-N-acetyl-6'''-deamino-6'''-hydroxyneomycin C acetylhydrolase (rxn15855_c), EC 3.5.1.-, 3.5.1.113
   2'''-N-Acetyl-6'''-deamino-6'''-hydroxyneomycin C + H2O <-> 6'''-Deamino-6'''-hydroxyneomycin C + Acetate  (cytosol)
   Genes: srn:A4G23_05119

2. 2'-N-acetylparomamine acetylhydrolase (rxn15849_c), EC 3.5.1.-, 3.5.1.112
   2'-N-Acetylparomamine + H2O <-> Paromamine + Acetate  (cytosol)
   Genes: srn:A4G23_05119

3. FMNH2:NAD+ oxidoreductase (rxn03974_c), EC 1.5.1.-, 1.5.1.29, 1.5.1.39
   FMNH2 + NAD <-> FMN + NADH + H+  (cytosol)
   Genes: ag:BAE07058

4. FMN reductase (rxn13939_c), EC 1.5.1.-, 1.5.1.29, 1.5.1.38
   NADPH + FMN + H+ <-> NADP + FMNH2  (cytosol)
   Genes: ag:BAE07058 or rmn:TK49_10835 or rmn:TK49_19815